One subsystem of Bifidobacterium_animalis_subsp__lactis_DSM_10140_SEED_model (Waschina/gapseqEval), a genome-scale metabolic model of Bifidobacterium animalis: 11 reactions and 11 genes.
The model file names no subsystems; reactions are grouped by the subsystem or pathway that their identifiers have in BiGG, VMH, KEGG or MetaCyc, so a group may be only a fragment of its pathway.

1. NADPH:NAD+ oxidoreductase (B-specific), EC 1.6.1.1, 1.6.1.2, 1.6.1.3
   NAD + NADPH <-> NADH + NADP  (cytosol_0)
   Genes: fig|555970.3.peg.898

2. ATP:NAD+ 2'-phosphotransferase, EC 2.7.1.23
   ATP + NAD <-> NADP + ADP + H+  (cytosol_0)
   Genes: fig|555970.3.peg.744

3. Nicotinate D-ribonucleotide phosphohydrolase, EC 3.1.3.5
   H2O + Nicotinate ribonucleotide -> Phosphate + Nicotinate D-ribonucleoside  (cytosol_0)
   Genes: fig|555970.3.peg.471

4. Deamido-NAD+:L-glutamine amido-ligase (AMP-forming), EC 6.3.5.1
   H2O + ATP + L-Glutamine + Deamido-NAD -> NAD + PPi + AMP + L-Glutamate + 2 H+  (cytosol_0)
   Genes: fig|555970.3.peg.1565 or fig|555970.3.peg.1566 or fig|555970.3.peg.1082

5. Nicotinamide ribonucleotide phosphohydrolase, EC 3.1.3.5
   H2O + Nicotinamide ribonucleotide -> Phosphate + N-Ribosylnicotinamide  (cytosol_0)
   Genes: fig|555970.3.peg.471

6. ATP:N-ribosylnicotinamide 5'-phosphotransferase, EC 2.7.1.22
   ATP + N-Ribosylnicotinamide <-> ADP + H+ + Nicotinamide ribonucleotide  (cytosol_0)
   Genes: fig|555970.3.peg.423

7. ATP:nicotinamide-nucleotide adenylyltransferase, EC 2.7.7.1, 2.7.7.18
   ATP + Nicotinamide ribonucleotide <-> NAD + PPi  (cytosol_0)
   Genes: fig|555970.3.peg.295 or fig|555970.3.peg.750

8. Nicotinate nucleotide pyrophosphate phosphoribosyltransferase carboxylating, EC 2.4.2.19
   H+ + PRPP + Quinolinate -> CO2 + PPi + Nicotinate ribonucleotide  (cytosol_0)
   Genes: fig|555970.3.peg.945

9. ATP:nicotinamide-nucleotide adenylyltransferase, EC 2.7.7.1, 2.7.7.18
   ATP + Nicotinate ribonucleotide <-> PPi + Deamido-NAD  (cytosol_0)
   Genes: fig|555970.3.peg.750 or fig|555970.3.peg.295 or fig|555970.3.peg.750

10. deamido NAD plus ammonia ligase AMP forming, EC 6.3.1.5, 6.3.5.1
   ATP + NH3 + Deamido-NAD -> NAD + PPi + AMP + 2 H+  (cytosol_0)
   Genes: fig|555970.3.peg.1565 or fig|555970.3.peg.1566 or fig|555970.3.peg.1082

11. Nicotinate D ribonucleotide diphosphate phosphoribosyltransferase, EC 2.4.2.11
   PPi + Nicotinate ribonucleotide <-> PRPP + Niacin  (cytosol_0)
   Genes: fig|555970.3.peg.289

Subsystem: Nicotinate and nicotinamide metabolism